Methionine Metabolism in Bacillus subtilis subsp. subtilis str. 168
Subsystem of Mergem of Model Exported from COBRA Toolbox translated to bigg (mergem v1.1.0) (felipeg210303/Bacillus_GEMs_Paper), a genome-scale metabolic model of Bacillus subtilis subsp. subtilis str. 168. It holds 6 reactions and 4 genes.
The model file names no subsystems; reactions are grouped by the subsystem or pathway that their identifiers have in BiGG, VMH, KEGG or MetaCyc, so a group may be only a fragment of its pathway.

1. adenosylhomocysteine nucleosidase, EC 3.2.2.9
   S Adenosyl L homocysteine + H2O => Adenine + S Ribosyl L homocysteine  (cytoplasm)
   Genes: mtnN

2. O succinylhomoserine lyase L cysteine, EC 2.5.1.48
   L_Cysteine + O Succinyl L homoserine => L_Cystathionine + H + Succinate  (cytoplasm)
   Genes: metI

3. O succinylhomoserine lyase H2S, EC 2.5.1.-, 2.5.1.48
   Hydrogen_sulfide + O Succinyl L homoserine => L_Homocysteine + Succinate  (cytoplasm)
   Genes: metI

4. cystathionine b synthase, EC 2.5.1, 2.5.1.48
   L_Homocysteine + L_Serine => L_Cystathionine + H2O  (cytoplasm)
   Genes: mccA

5. methionine synthase, EC 2.1.1.13
   5_Methyltetrahydrofolate + L_Homocysteine => H + L_Methionine + 5 6 7 8 Tetrahydrofolate  (cytoplasm)
   Genes: metE

6. O succinylhomoserine lyase elimination, EC 2.5.1.48, 4.2.99.9, 4.3.1
   H2O + O Succinyl L homoserine => 2_Oxobutanoate + H + Ammonium + Succinate  (cytoplasm)
   Genes: metI

Genes: mtnN, mccA, metE, metI